One subsystem of 698954.3 (emmamglass/Gardnerella_Pangenome), a genome-scale metabolic model of Gardnerella vaginalis 6420B: 8 reactions and 6 genes.
The model file names no subsystems; reactions are grouped by the subsystem or pathway that their identifiers have in BiGG, VMH, KEGG or MetaCyc, so a group may be only a fragment of its pathway.
The model names genes by KEGG entries, such as gva:HMPREF0424_1194. These are probably homologs, not this organism's own genes.

1. CoA:apo-[acyl-carrier-protein] pantetheinephosphotransferase, EC 2.7.8.-, 2.7.8.7
   apo-ACP + CoA <=> Adenosine 3-5-bisphosphate + ACP  (cytosol)
   Genes: gva:HMPREF0424_1194

2. Acetolactate Synthase, EC 2.2.1.6
   2 Pyruvate + H+ => ALCTT + CO2  (cytosol)
   Genes: gva:HMPREF0424_1043

3. ATP:pantothenate 4'-phosphotransferase, EC 2.7.1.33, 2.7.1.34
   Pantetheine + ATP <=> Phosphopantetheine + ADP + H+  (cytosol)
   Genes: gva:HMPREF0424_1063

4. Pantetheine-Phosphate Adenylyltransferase, EC 2.7.7.3
   Phosphopantetheine + ATP => Dephospho-CoA + PPi  (cytosol)
   Genes: gva:HMPREF0424_0332

5. Dephospho-Coa Kinase, EC 2.7.1.24
   ATP + Dephospho-CoA => ADP + CoA + H+  (cytosol)
   Genes: gva:HMPREF0424_0605

6. ATP:pantothenate 4'-phosphotransferase, EC 2.7.1.33
   PAN + ATP <=> 4-phosphopantothenate + ADP + H+  (cytosol)
   Genes: gva:HMPREF0424_1063

7. ATP:pantothenate 4'-phosphotransferase, EC 2.7.1.33
   N-Pantothenoylcysteine + ATP <=> (R)-4'-Phosphopantothenoyl-L-cysteine + ADP + H+  (cytosol)
   Genes: gva:HMPREF0424_1063

8. (R)-Pantoate:NADP+ 2-oxidoreductase, EC 1.1.1.169
   Pantoate + NADP <=> 2-Dehydropantoate + NADPH + H+  (cytosol)
   Genes: gva:HMPREF0424_1333

Subsystem: Pantothenate and CoA biosynthesis